TorientalisShintoku (maureencarey/paradigm): Selenoamino acid metabolism
Organism: an organism or community that the file does not name
3 reactions and 2 genes.
The model file names no subsystems; reactions are grouped by the subsystem or pathway that their identifiers have in BiGG, VMH, KEGG or MetaCyc, so a group may be only a fragment of its pathway.

1. Selenocysteine reductase (SELCYSLY2_1)
   H+ + Pyridoxine 5'-phosphate + Selenocysteine -> L-Alanine + Pyridoxal 5'-phosphate + Selenide  (cytosol)
   Genes: TOT_010001352-t26_1-p1

2. Se-Adenosylselenohomocysteine hydrolase (SEAHCYSHYD_1), EC 3.3.1.1
   H2O + Se-Adenosylselenohomocysteine -> Adenosine + H+ + Selenohomocysteine  (cytosol)
   Genes: TOT_020000636-t26_1-p1

3. Selenite:ferredoxin oxidoreductase, cytosol (SELTORc), EC 1.8.7.1
   6 Reduced ferredoxin + Selenite -> 6 Oxidized ferredoxin + 3 H2O + 6 H+ + Selenide  (cytosol)

Genes: TOT_010001352-t26_1-p1, TOT_020000636-t26_1-p1